Exchange and demand reactions in Chlorobaculum parvum NCIB 8327
Subsystem of KBase model GCF_000020505.1, a genome-scale metabolic model of Chlorobaculum parvum NCIB 8327. It holds 61 reactions.

Boundary reactions, extracellular space, leaves the system: CO2; Gly-Gln; Vitamin B12r; Gly-Tyr; Gly-Phe; ala-L-asp-L; Gly-Cys; Gly-Leu; ala-L-glu-L; Salicin; Sorbitol; Dulcose; D-Mannose; Hg2+; gly-glu-L; D-Mannitol; Sucrose; met-L-ala-L; Maltose; HYXN; Ala-His; Ursin; Gly-Met; Cys-Gly; ala-L-Thr-L; 4-Hydroxy-benzylalcohol; Ala-Gln; Cd2+; Cbl; L-alanylglycine; Ala-Leu; gly-pro-L; gly-asn-L; GLUM; gly-asp-L; TRHL; Pb; N-Acetyl-D-glucosamine; Vitamin B12; D-Fructose.

Boundary reactions, extracellular space, both ways: Fe2+; Co2+; Zn2+; Mg; Cl-; Mn2+; fe3; D-Glucose; NH3; Na+; Phosphate; Ca2+; K+; O2; H+; H2O; Cu2+; Sulfate.

Boundary reactions, cytosol, leaves the system: glycogen(n-1); S-Adenosyl-4-methylthio-2-oxobutanoate; Biomass.